# Biosynthesis of nucleotide sugars - Thauera chlorobenzoica
KEGG pathway tcl01250
Organism: Thauera chlorobenzoica (Prokaryotes > Bacteria > Betaproteobacteria > Thauera)
The steps and any description are KEGG's general ones. This genome's genes are matched to them by orthology.
Class: Pathway map

UDP-MurNAc biosynthesis, Fru-6P => UDP-MurNAc (module M00995, complete in this genome)
1. D-Fructose 6-phosphate => D-Glucosamine 6-phosphate. L-Glutamine + D-Fructose 6-phosphate <=> L-Glutamate + D-Glucosamine 6-phosphate (R00768, EC 2.6.1.16). Catalysed by glutamine---fructose-6-phosphate transaminase (isomerizing): Tchl_0773.
2. D-Glucosamine 6-phosphate => alpha-D-Glucosamine 1-phosphate. alpha-D-Glucosamine 1-phosphate <=> D-Glucosamine 6-phosphate (R02060, EC 5.4.2.10). Catalysed by phosphoglucosamine mutase: Tchl_2946.
3. alpha-D-Glucosamine 1-phosphate => N-Acetyl-alpha-D-glucosamine 1-phosphate. Acetyl-CoA + alpha-D-Glucosamine 1-phosphate <=> CoA + N-Acetyl-alpha-D-glucosamine 1-phosphate (R05332, EC 2.3.1.157). Catalysed by bifunctional UDP-N-acetylglucosamine pyrophosphorylase / glucosamine-1-phosphate N-acetyltransferase: Tchl_0772.
4. N-Acetyl-alpha-D-glucosamine 1-phosphate => UDP-N-acetyl-alpha-D-glucosamine. UTP + N-Acetyl-alpha-D-glucosamine 1-phosphate <=> Diphosphate + UDP-N-acetyl-alpha-D-glucosamine (R00416, EC 2.7.7.23). Catalysed by bifunctional UDP-N-acetylglucosamine pyrophosphorylase / glucosamine-1-phosphate N-acetyltransferase: Tchl_0772.
5. UDP-N-acetyl-alpha-D-glucosamine => UDP-N-acetyl-3-(1-carboxyvinyl)-D-glucosamine. Phosphoenolpyruvate + UDP-N-acetyl-alpha-D-glucosamine <=> UDP-N-acetyl-3-(1-carboxyvinyl)-D-glucosamine + Orthophosphate (R00660, EC 2.5.1.7). Catalysed by UDP-N-acetylglucosamine 1-carboxyvinyltransferase: Tchl_0629.
6. UDP-N-acetyl-3-(1-carboxyvinyl)-D-glucosamine => UDP-N-acetylmuramate. UDP-N-acetylmuramate + NAD+ <=> UDP-N-acetyl-3-(1-carboxyvinyl)-D-glucosamine + NADH + H+ (R03191, EC 1.3.1.98). Catalysed by UDP-N-acetylmuramate dehydrogenase: Tchl_1441. Alternatively: UDP-N-acetylmuramate + NADP+ <=> UDP-N-acetyl-3-(1-carboxyvinyl)-D-glucosamine + NADPH + H+ (R03192, EC 1.3.1.98). Catalysed by UDP-N-acetylmuramate dehydrogenase: Tchl_1441.

dTDP-L-Rha biosynthesis, Glc-1P => dTDP-L-Rha (module M00793, complete in this genome)
1. D-Glucose 1-phosphate => dTDP-glucose. dTTP + D-Glucose 1-phosphate <=> Diphosphate + dTDP-glucose (R02328, EC 2.7.7.24). Catalysed by glucose-1-phosphate thymidylyltransferase: Tchl_3290.
2. dTDP-glucose => dTDP-4-oxo-6-deoxy-D-glucose. dTDP-glucose <=> dTDP-4-oxo-6-deoxy-D-glucose + H2O (R06513, EC 4.2.1.46). Catalysed by dTDP-glucose 4,6-dehydratase: Tchl_2738.
3. dTDP-4-oxo-6-deoxy-D-glucose <=> dTDP-4-dehydro-beta-L-rhamnose (R06514, EC 5.1.3.13). Catalysed by dTDP-4-dehydrorhamnose 3,5-epimerase: Tchl_3289.
4. dTDP-4-dehydro-beta-L-rhamnose => dTDP-L-rhamnose. dTDP-L-rhamnose + NADP+ <=> dTDP-4-dehydro-beta-L-rhamnose + NADPH + H+ (R02777, EC 1.1.1.133). Catalysed by dTDP-4-dehydrorhamnose reductase: Tchl_2737.

GDP-Man biosynthesis, Fru-6P => GDP-Man (module M01000, complete in this genome)
1. D-Fructose 6-phosphate <=> D-Mannose 6-phosphate. D-Mannose 6-phosphate <=> D-Fructose 6-phosphate (R00772, EC 5.3.1.8). Catalysed by mannose-1-phosphate guanylyltransferase / mannose-6-phosphate isomerase: Tchl_0878.
2. D-Mannose 6-phosphate <=> D-Mannose 1-phosphate (R01818, EC 5.4.2.8). Catalysed by phosphomannomutase / phosphoglucomutase: Tchl_3291.
3. D-Mannose 1-phosphate => GDP-mannose. GTP + D-Mannose 1-phosphate <=> Diphosphate + GDP-mannose (R00885, EC 2.7.7.13). Catalysed by mannose-1-phosphate guanylyltransferase / mannose-6-phosphate isomerase: Tchl_0878.

GDP-L-Fuc biosynthesis, GDP-Man => GDP-L-Fuc (module M01016, complete in this genome)
1. GDP-mannose => GDP-4-dehydro-6-deoxy-D-mannose. GDP-mannose <=> GDP-4-dehydro-6-deoxy-D-mannose + H2O (R00888, EC 4.2.1.47). Catalysed by GDPmannose 4,6-dehydratase: Tchl_0890.
2. GDP-4-dehydro-6-deoxy-D-mannose => GDP-L-fucose. GDP-L-fucose + NADP+ <=> GDP-4-dehydro-6-deoxy-D-mannose + NADPH + H+ (R05692, EC 1.1.1.271). Catalysed by GDP-L-fucose synthase: Tchl_0887.

ADP-LDmanHep biosynthesis, sedoheptulose-7P => ADP-LDmanHep (module M00064, partly present)
1. Sedoheptulose 7-phosphate <=> D-glycero-beta-D-manno-Heptose 7-phosphate (R05645, EC 5.3.1.28). Catalysed by D-sedoheptulose 7-phosphate isomerase: Tchl_0854.
2. D-glycero-beta-D-manno-Heptose 7-phosphate => D-glycero-beta-D-manno-Heptose 1,7-bisphosphate. ATP + D-glycero-beta-D-manno-Heptose 7-phosphate <=> ADP + D-glycero-beta-D-manno-Heptose 1,7-bisphosphate (R05646, EC 2.7.1.167). Catalysed by D-glycero-beta-D-manno-heptose-7-phosphate kinase: Tchl_1229.
3. D-glycero-beta-D-manno-Heptose 1,7-bisphosphate => D-glycero-beta-D-manno-Heptose 1-phosphate. D-glycero-beta-D-manno-Heptose 1,7-bisphosphate + H2O <=> D-glycero-beta-D-manno-Heptose 1-phosphate + Orthophosphate (R05647, EC 3.1.3.82). Catalysed by D-glycero-D-manno-heptose 1,7-bisphosphate phosphatase: Tchl_0606.
4. D-glycero-beta-D-manno-Heptose 1-phosphate => ADP-D-glycero-beta-D-manno-heptose. Reaction R05644. No gene is listed for this step.
5. ADP-D-glycero-beta-D-manno-heptose <=> ADP-L-glycero-beta-D-manno-heptose (R05176, EC 5.1.3.20). Catalysed by ADP-L-glycero-D-manno-heptose 6-epimerase: Tchl_1228.

CMP-KDO biosynthesis, ribulose-5P => CMP-KDO (module M00063, partly present)
1. D-Ribulose 5-phosphate => D-Arabinose 5-phosphate. D-Arabinose 5-phosphate <=> D-Ribulose 5-phosphate (R01530, EC 5.3.1.13). Catalysed by arabinose-5-phosphate isomerase: Tchl_0612.
2. D-Arabinose 5-phosphate => 3-Deoxy-D-manno-octulosonate 8-phosphate. 3-Deoxy-D-manno-octulosonate 8-phosphate + Orthophosphate <=> Phosphoenolpyruvate + D-Arabinose 5-phosphate + H2O (R03254, EC 2.5.1.55). Catalysed by 2-dehydro-3-deoxyphosphooctonate aldolase (KDO 8-P synthase): Tchl_2168.
3. 3-Deoxy-D-manno-octulosonate 8-phosphate => 3-Deoxy-D-manno-octulosonate. Reaction R03350. No gene is listed for this step.
4. 3-Deoxy-D-manno-octulosonate => CMP-3-deoxy-D-manno-octulosonate. CTP + 3-Deoxy-D-manno-octulosonate <=> Diphosphate + CMP-3-deoxy-D-manno-octulosonate (R03351, EC 2.7.7.38). Catalysed by 3-deoxy-manno-octulosonate cytidylyltransferase (CMP-KDO synthetase): Tchl_3151.

CMP-Pse5Ac7Ac biosynthesis, UDP-GlcNAc => CMP-Pse5Ac7Ac (module M01007, partly present)
1. UDP-N-acetyl-alpha-D-glucosamine => UDP-2-acetamido-2,6-dideoxy-beta-L-arabino-hexos-4-ulose. UDP-N-acetyl-alpha-D-glucosamine <=> UDP-2-acetamido-2,6-dideoxy-beta-L-arabino-hexos-4-ulose + H2O (R09697, EC 4.2.1.115). Catalysed by UDP-N-acetylglucosamine 4,6-dehydratase: Tchl_0904.
2. UDP-2-acetamido-2,6-dideoxy-beta-L-arabino-hexos-4-ulose => UDP-4-amino-4,6-dideoxy-N-acetyl-beta-L-altrosamine. Reaction R09825. No gene is listed for this step.
3. UDP-4-amino-4,6-dideoxy-N-acetyl-beta-L-altrosamine => UDP-2,4-bis(acetamido)-2,4,6-trideoxy-beta-L-altropyranose. Reaction R09842. No gene is listed for this step.
4. UDP-2,4-bis(acetamido)-2,4,6-trideoxy-beta-L-altropyranose => 2,4-Bis(acetamido)-2,4,6-trideoxy-beta-L-altropyranose. UDP-2,4-bis(acetamido)-2,4,6-trideoxy-beta-L-altropyranose + H2O <=> 2,4-Bis(acetamido)-2,4,6-trideoxy-beta-L-altropyranose + UDP (R09834, EC 3.6.1.57). Catalysed by UDP-2,4-diacetamido-2,4,6-trideoxy-beta-L-altropyranose hydrolase: Tchl_0898.
5. 2,4-Bis(acetamido)-2,4,6-trideoxy-beta-L-altropyranose => Pseudaminic acid. Reaction R09841. No gene is listed for this step.
6. Pseudaminic acid => CMP-pseudaminic acid. Pseudaminic acid + CTP <=> CMP-pseudaminic acid + Diphosphate (R09843, EC 2.7.7.81). Catalysed by pseudaminic acid cytidylyltransferase: Tchl_0901.

UDP-Glc biosynthesis, Glc => UDP-Glc (module M00549, partly present)
1. alpha-D-Glucose => alpha-D-Glucose 6-phosphate. Reaction R01786 or R02189. No gene is listed for this step.
2. alpha-D-Glucose 6-phosphate => D-Glucose 1-phosphate. D-Glucose 1-phosphate <=> alpha-D-Glucose 6-phosphate (R00959, EC 5.4.2.2). Catalysed by phosphomannomutase / phosphoglucomutase: Tchl_3291.
3. D-Glucose 1-phosphate => UDP-glucose. UTP + D-Glucose 1-phosphate <=> Diphosphate + UDP-glucose (R00289, EC 2.7.7.9). Catalysed by UTP--glucose-1-phosphate uridylyltransferase: Tchl_2778.

GDP-DDmanHep biosynthesis, sedoheptulose-7P => GDP-DDmanHep (module M01028, partly present)
1. Sedoheptulose 7-phosphate <=> D-glycero-alpha-D-manno-Heptose 7-phosphate (R09769, EC 5.3.1.28). Catalysed by D-sedoheptulose 7-phosphate isomerase: Tchl_0854.
2. D-glycero-alpha-D-manno-Heptose 7-phosphate => D-glycero-alpha-D-manno-Heptose 1,7-bisphosphate. Reaction R09770. No gene is listed for this step.
3. D-glycero-alpha-D-manno-Heptose 1,7-bisphosphate => D-glycero-alpha-D-manno-Heptose 1-phosphate. D-glycero-alpha-D-manno-Heptose 1,7-bisphosphate + H2O <=> D-glycero-alpha-D-manno-Heptose 1-phosphate + Orthophosphate (R09771, EC 3.1.3.83). Catalysed by D-glycero-D-manno-heptose 1,7-bisphosphate phosphatase: Tchl_0606.
4. D-glycero-alpha-D-manno-Heptose 1-phosphate => GDP-D-glycero-alpha-D-manno-heptose. Reaction R09772. No gene is listed for this step.

UDP-QuiNAc biosynthesis, UDP-GlcNAc => UDP-QuiNAc (module M01009, partly present)
1. UDP-N-acetyl-alpha-D-glucosamine => UDP-2-acetamido-4-dehydro-2,6-dideoxyglucose. Reaction R10266. No gene is listed for this step.
2. UDP-2-acetamido-4-dehydro-2,6-dideoxyglucose => UDP-2-acetamido-2,6-dideoxy-alpha-D-glucose. UDP-2-acetamido-4-dehydro-2,6-dideoxyglucose + NADPH + H+ <=> UDP-2-acetamido-2,6-dideoxy-alpha-D-glucose + NADP+ (R12556, EC 1.1.1.426). Catalysed by UDP-N-acetyl-alpha-D-quinovosamine dehydrogenase: Tchl_1203. Alternatively: UDP-2-acetamido-4-dehydro-2,6-dideoxyglucose + NADH + H+ <=> UDP-2-acetamido-2,6-dideoxy-alpha-D-glucose + NAD+ (R12760, EC 1.1.1.426). Catalysed by UDP-N-acetyl-alpha-D-quinovosamine dehydrogenase: Tchl_1203.

UDP-MurNAc biosynthesis, anhMurNAc => UDP-MurNAc (module M00996, partly present)
1. 1,6-Anhydro-N-acetyl-beta-muramate => N-Acetylmuramic acid 6-phosphate. Reaction R12755. No gene is listed for this step.
2. N-Acetylmuramic acid 6-phosphate => N-Acetylmuramate. Reaction R11785. No gene is listed for this step.
3. N-Acetylmuramate => N-Acetylmuramic acid alpha-1-phosphate. N-Acetylmuramate + ATP <=> N-Acetylmuramic acid alpha-1-phosphate + ADP (R11024, EC 2.7.1.221). Catalysed by N-acetylmuramate 1-kinase: Tchl_2025.
4. N-Acetylmuramic acid alpha-1-phosphate => UDP-N-acetylmuramate. N-Acetylmuramic acid alpha-1-phosphate + UTP <=> UDP-N-acetylmuramate + Diphosphate (R11025, EC 2.7.7.99). Catalysed by N-acetyl-alpha-D-muramate 1-phosphate uridylyltransferase: Tchl_2026.

Further reactions
* CDP-4-dehydro-6-deoxy-D-glucose => CDP-4-dehydro-3,6-dideoxy-D-glucose. CDP-4-dehydro-3,6-dideoxy-D-glucose + NAD+ + H2O <=> CDP-4-dehydro-6-deoxy-D-glucose + NADH + H+ (R03391, EC 1.17.1.1). Catalysed by CDP-4-dehydro-6-deoxyglucose reductase, E3: Tchl_0473.
* CDP-4-dehydro-6-deoxy-D-glucose => CDP-4-dehydro-3,6-dideoxy-D-glucose. CDP-4-dehydro-3,6-dideoxy-D-glucose + NADP+ + H2O <=> CDP-4-dehydro-6-deoxy-D-glucose + NADPH + H+ (R03392, EC 1.17.1.1). Catalysed by CDP-4-dehydro-6-deoxyglucose reductase, E3: Tchl_0473.
* UDP-glucose => UDP-glucuronate. UDP-glucose + H2O + 2 NAD+ <=> UDP-glucuronate + 2 NADH + 2 H+ (R00286, EC 1.1.1.22). Catalysed by UDPglucose 6-dehydrogenase: Tchl_0406.
* UDP-glucose <=> UDP-alpha-D-galactose (R00291, EC 5.1.3.2). Catalysed by UDP-glucose 4-epimerase: Tchl_1778.
* alpha-D-Glucose 6-phosphate <=> D-Fructose 6-phosphate (R13199, EC 5.3.1.9). Catalysed by glucose-6-phosphate isomerase: Tchl_2419.
* N-Acetyl-D-glucosamine => N-Acetyl-alpha-D-glucosamine 1-phosphate. N-Acetyl-D-glucosamine + ATP <=> N-Acetyl-alpha-D-glucosamine 1-phosphate + ADP (R08968, EC 2.7.1.162, 2.7.1.-). Catalysed by N-acetylmuramate 1-kinase: Tchl_2025.

Modules complete in this genome
* dTDP-L-Rha biosynthesis, Glc-1P => dTDP-L-Rha (M00793)
* UDP-GlcNAc biosynthesis, prokaryotes, Fru-6P => UDP-GlcNAc (M00909)
* UDP-MurNAc biosynthesis, Fru-6P => UDP-MurNAc (M00995)
* GDP-L-Fuc biosynthesis, GDP-Man => GDP-L-Fuc (M01016)
* GDP-Man biosynthesis, Fru-6P => GDP-Man (M01000)
